Oxidative Phosphorylation in an organism or community that the file does not name
Subsystem of lane821s003037_bin.1.p (franciscozorrilla/soil_auxo), a genome-scale metabolic model of an organism or community that the file does not name. It holds 10 reactions and 20 genes.
The model file names no subsystems; reactions are grouped by the subsystem or pathway that their identifiers have in BiGG, VMH, KEGG or MetaCyc, so a group may be only a fragment of its pathway.

reaction | equation | compartment | EC | gene rule | PMID
CA2abc: Calcium transport via ABC system | ATP [cytosol] + Calcium [extracellular space] + H2O [cytosol] => ADP [cytosol] + Calcium [cytosol] + H+ [cytosol] + Phosphate [cytosol] | several | 3.6.3.8 | NODE_1_length_1559792_cov_424_645268_468 | -
GLCDpp: Glucose dehydrogenase (ubiquinone-8 as acceptor) (periplasm) | D-Glucose [periplasm] + H2O [periplasm] + Ubiquinone-8 [cytosol] => D-Gluconate [periplasm] + H+ [periplasm] + Ubiquinol-8 [cytosol] | several | - | NODE_18_length_121776_cov_490_178761_111 | -
L_LACD2: L-Lactate dehydrogenase (ubiquinone) | L-Lactate + Ubiquinone-8 => Pyruvate + Ubiquinol-8 | cytosol | 1.1.2.3 | NODE_2_length_962500_cov_392_944543_551 and NODE_2_length_962500_cov_392_944543_552 and NODE_2_length_962500_cov_392_944543_553 | -
NTRIR2x: Nitrite Reductase (NADH) | 5 H+ + 3 NADH + Nitrite => 2 H2O + 3 NAD+ + Ammonium | cytosol | 1.7.1.15, 1.7.1.4 | NODE_2_length_962500_cov_392_944543_638 and NODE_2_length_962500_cov_392_944543_639 | -
PPK: Polyphosphate kinase | ATP + Phosphate => ADP + Diphosphate | cytosol | - | NODE_19_length_84922_cov_13_021262_4 | -
PPK2: Polyphosphate kinase | ATP + Diphosphate => ADP + Inorganic triphosphate | cytosol | - | NODE_19_length_84922_cov_13_021262_4 | -
QMO2: Quinol monooxygenase (Ubiquinol-8) | 2 O2 + Ubiquinol-8 => 2 H+ + 2 Superoxide anion + Ubiquinone-8 | cytosol | - | - | -
TRDR: Thioredoxin reductase (NADPH) | H+ + NADPH + Oxidized thioredoxin => NADP+ + Reduced thioredoxin | cytosol | 1.6.4.5, 1.8.1.9 | NODE_11_length_245756_cov_537_356083_71 or NODE_15_length_201219_cov_496_672147_68 or NODE_15_length_201219_cov_496_672147_92 or NODE_1_length_1559792_cov_424_645268_42 or NODE_2_length_962500_cov_392_944543_488 or NODE_2_length_962500_cov_392_944543_77 or NODE_4_length_526974_cov_500_803045_297 or NODE_5_length_507055_cov_421_790113_335 or (NODE_11_length_245756_cov_537_356083_71 and NODE_1_length_1559792_cov_424_645268_42) or (NODE_11_length_245756_cov_537_356083_71 and NODE_4_length_526974_cov_500_803045_289) or (NODE_15_length_201219_cov_496_672147_68 and NODE_4_length_526974_cov_500_803045_289) or (NODE_17_length_179108_cov_543_842731_22 and NODE_1_length_1559792_cov_424_645268_42) or (NODE_17_length_179108_cov_543_842731_22 and NODE_4_length_526974_cov_500_803045_289) | -
CYTBD2pp: Cytochrome oxidase bd (menaquinol-8: 2 protons) (periplasm) | 2 H+ [cytosol] + Menaquinol 8 [cytosol] + 0.5 O2 [cytosol] => H2O [cytosol] + 2 H+ [periplasm] + Menaquinone 8 [cytosol] | several | - | NODE_7_length_336939_cov_544_190458_55 and NODE_8_length_315324_cov_502_673148_218 | -
L_LACD3: L-Lactate dehydrogenase (menaquinone) | L-Lactate + Menaquinone 8 => Menaquinol 8 + Pyruvate | cytosol | 1.1.2.3 | NODE_2_length_962500_cov_392_944543_551 and NODE_2_length_962500_cov_392_944543_552 and NODE_2_length_962500_cov_392_944543_553 | -